One subsystem of AGORA2 Clostridium botulinum E1 str BoNT E Beluga, a genome-scale metabolic model of Clostridium botulinum E1 str BoNT E Beluga, version 2.01: 197 reactions and 152 genes (part 1 of 2).

1. 1,3-propanediol transporter via diffusion
   Propane-1,3-diol [extracellular space] <-> Propane-1,3-diol [cytosol]

2. 2-Demethylmenaquinone 8 uptake via ABC transporter
   2-Demethylmenaquinone 8 [extracellular space] + ATP [cytosol] + H2O [cytosol] -> 2-Demethylmenaquinone 8 [cytosol] + ADP [cytosol] + H+ [cytosol] + phosphate [cytosol]

3. 4-aminobenzoic acid transport via proton symport
   4-Aminobenzoate [extracellular space] + H+ [extracellular space] -> 4-Aminobenzoate [cytosol] + H+ [cytosol]

4. 5-Aminopentanoate transport via proton symport
   5-Aminopentanoate [extracellular space] + H+ [extracellular space] <-> 5-Aminopentanoate [cytosol] + H+ [cytosol]

5. 5-Aminosalicylic Acid (Mesalamine) transport via proton symport
   5-Aminosalicylic Acid (Mesalamine) [extracellular space] + H+ [extracellular space] <-> 5-Aminosalicylic Acid (Mesalamine) [cytosol] + H+ [cytosol]

6. 4-Aminobenzoyl-Beta-Alanine transport via proton symport
   4-Aminobenzoyl-Beta-Alanine [extracellular space] + H+ [extracellular space] <-> 4-Aminobenzoyl-Beta-Alanine [cytosol] + H+ [cytosol]

7. Acetoacetate Transport via Proton Symport
   Acetoacetate [extracellular space] + H+ [extracellular space] <-> Acetoacetate [cytosol] + H+ [cytosol]
   Genes: g.2143.peg.1877

8. Acetaldehyde Reversible Transport
   Acetaldehyde [extracellular space] <-> Acetaldehyde [cytosol]

9. N-Acetyl-D-glucosamine transport via PEP:Pyr PTS, EC 2.7.1.69
   N-acetyl-D-glucosamine [extracellular space] + Phosphoenolpyruvate [cytosol] -> N-acetyl-D-glucosamine 6-phosphate(2-) [cytosol] + Pyruvate [cytosol]
   Genes: (g.2143.peg.2487) and (g.2143.peg.2090) and (g.2143.peg.1727) and (g.2143.peg.2487)

10. acetate transporter
   Acetate [extracellular space] <-> Acetate [cytosol]

11. Adenosine Transport Cnt3
   Adenosine [extracellular space] + H+ [extracellular space] <-> Adenosine [cytosol] + H+ [cytosol]
   Genes: g.2143.peg.1023

12. Adenosylcobalamin transport via ABC system
   Adenosylcobalamin [extracellular space] + ATP [cytosol] + H2O [cytosol] -> Adenosylcobalamin [cytosol] + ADP [cytosol] + H+ [cytosol] + phosphate [cytosol]
   Genes: 536233.3.2237_54.peg or 536233.3.2238_56.peg or 536233.3.3115_54.peg or 536233.3.3116_56.peg or 536233.3.3117_55.peg

13. L-alanyl-L-aspartate transport via ABC system
   L-alanyl-L-aspartate [extracellular space] + ATP [cytosol] + H2O [cytosol] -> ADP [cytosol] + L-alanyl-L-aspartate [cytosol] + H+ [cytosol] + phosphate [cytosol]
   Genes: ((g.2143.peg.787 or g.2143.peg.689)) or ((g.2143.peg.637)) or ((g.2143.peg.390 or g.2143.peg.270)) or ((g.2143.peg.764)) or ((g.2143.peg.394 or g.2143.peg.71 or g.2143.peg.2251))

14. L-alanyl-L-glutamine transport via ABC system
   L-alanyl-L-glutamine [extracellular space] + ATP [cytosol] + H2O [cytosol] -> ADP [cytosol] + L-alanyl-L-glutamine [cytosol] + H+ [cytosol] + phosphate [cytosol]
   Genes: ((g.2143.peg.787 or g.2143.peg.689)) or ((g.2143.peg.637)) or ((g.2143.peg.390 or g.2143.peg.270)) or ((g.2143.peg.764)) or ((g.2143.peg.2251 or g.2143.peg.71 or g.2143.peg.394))

15. L-alanyl-L-glutamate transport via ABC system
   L-alanyl-L-glutamate [extracellular space] + ATP [cytosol] + H2O [cytosol] -> ADP [cytosol] + L-alanyl-L-glutamate [cytosol] + H+ [cytosol] + phosphate [cytosol]
   Genes: ((g.2143.peg.689 or g.2143.peg.787)) or ((g.2143.peg.637)) or ((g.2143.peg.270 or g.2143.peg.390)) or ((g.2143.peg.764)) or ((g.2143.peg.394 or g.2143.peg.2251 or g.2143.peg.71))

16. L-alanylglycine transport via ABC system
   L-alanylglycine [extracellular space] + ATP [cytosol] + H2O [cytosol] -> ADP [cytosol] + L-alanylglycine [cytosol] + H+ [cytosol] + phosphate [cytosol]
   Genes: ((g.2143.peg.787 or g.2143.peg.689)) or ((g.2143.peg.637)) or ((g.2143.peg.270 or g.2143.peg.390)) or ((g.2143.peg.764)) or ((g.2143.peg.2251 or g.2143.peg.71 or g.2143.peg.394))

17. L-alanyl-L-histidine transport via ABC system
   L-alanyl-L-histidine [extracellular space] + ATP [cytosol] + H2O [cytosol] -> ADP [cytosol] + L-alanyl-L-histidine [cytosol] + H+ [cytosol] + phosphate [cytosol]
   Genes: ((g.2143.peg.787 or g.2143.peg.689)) or ((g.2143.peg.637)) or ((g.2143.peg.270 or g.2143.peg.390)) or ((g.2143.peg.764)) or ((g.2143.peg.394 or g.2143.peg.2251 or g.2143.peg.71))

18. L-alanyl-L-leucine transport via ABC system
   L-alanyl-L-leucine [extracellular space] + ATP [cytosol] + H2O [cytosol] -> ADP [cytosol] + L-alanyl-L-leucine [cytosol] + H+ [cytosol] + phosphate [cytosol]
   Genes: ((g.2143.peg.689 or g.2143.peg.787)) or ((g.2143.peg.637)) or ((g.2143.peg.270 or g.2143.peg.390)) or ((g.2143.peg.764)) or ((g.2143.peg.71 or g.2143.peg.2251 or g.2143.peg.394))

19. L-alanyl-L-threonine transport via ABC system
   L-alanyl-L-threonine [extracellular space] + ATP [cytosol] + H2O [cytosol] -> ADP [cytosol] + L-alanyl-L-threonine [cytosol] + H+ [cytosol] + phosphate [cytosol]
   Genes: ((g.2143.peg.787 or g.2143.peg.689)) or ((g.2143.peg.637)) or ((g.2143.peg.390 or g.2143.peg.270)) or ((g.2143.peg.764)) or ((g.2143.peg.2251 or g.2143.peg.71 or g.2143.peg.394))

20. L-Alanine Reversible Transport via Proton Symport
   L-alanine [extracellular space] + H+ [extracellular space] <-> L-alanine [cytosol] + H+ [cytosol]
   Genes: g.2143.peg.1845

21. arbutin transport via PEP:Pyr PTS
   Arbutin [extracellular space] + Phosphoenolpyruvate [cytosol] -> Arbutin 6-phosphate [cytosol] + Pyruvate [cytosol]
   Genes: (g.2143.peg.3124 or g.2143.peg.1599) and (g.2143.peg.3124 or g.2143.peg.1599) and (g.2143.peg.2090) and (g.2143.peg.3124 or g.2143.peg.1599) and (g.2143.peg.1727)

22. L-arabinose transport via ABC system, EC 3.6.3.17
   L-arabinose [extracellular space] + ATP [cytosol] + H2O [cytosol] -> ADP [cytosol] + L-arabinose [cytosol] + H+ [cytosol] + phosphate [cytosol]
   Genes: ((g.2143.peg.3689 or g.2143.peg.2582 or g.2143.peg.1677) and (g.2143.peg.2706 or g.2143.peg.1284) and (g.2143.peg.2758)) or ((g.2143.peg.2825)) or ((g.2143.peg.2600))

23. L-arginine transport via ABC system, EC 3.6.3.21
   L-arginine [extracellular space] + ATP [cytosol] + H2O [cytosol] -> ADP [cytosol] + L-arginine [cytosol] + H+ [cytosol] + phosphate [cytosol]
   Genes: 536233.3.218_30.peg

24. L-arganine reversible transport via proton symport
   L-arginine [extracellular space] + H+ [extracellular space] <-> L-arginine [cytosol] + H+ [cytosol]

25. L-aspartate reversible transport via proton symport
   L-aspartate [extracellular space] + H+ [extracellular space] <-> L-aspartate [cytosol] + H+ [cytosol]

26. Biotin transport via ABC system
   ATP [cytosol] + Biotin [extracellular space] + H2O [cytosol] -> ADP [cytosol] + Biotin [cytosol] + H+ [cytosol] + phosphate [cytosol]
   Genes: 536233.3.3007_16.peg or 536233.3.771_16.peg

27. butanesulfonate transport via ABC system
   ATP [cytosol] + butanesulfonate [extracellular space] + H2O [cytosol] -> ADP [cytosol] + butanesulfonate [cytosol] + H+ [cytosol] + phosphate [cytosol]
   Genes: (g.2143.peg.323) and (g.2143.peg.96)

28. Butyrate Transport via Proton Symport, Reversible
   Butyrate [extracellular space] + H+ [extracellular space] <-> Butyrate [cytosol] + H+ [cytosol]
   Genes: g.2143.peg.1877

29. Balsalazide transport via proton symport
   Balsalazide [extracellular space] + H+ [extracellular space] <-> Balsalazide [cytosol] + H+ [cytosol]

30. Lysine/Cadaverine antiporter
   1,5-Diaminopentane [cytosol] + H+ [extracellular space] + L-lysine [extracellular space] <-> 1,5-Diaminopentane [extracellular space] + H+ [cytosol] + L-lysine [cytosol]
   Genes: g.2143.peg.875 or g.2143.peg.972

31. L-lysine reversible transport via proton symport
   H+ [extracellular space] + L-lysine [extracellular space] <-> H+ [cytosol] + L-lysine [cytosol]

32. Calcium transport via proton antiport, irreversible
   calcium(2+) [extracellular space] + H+ [cytosol] -> calcium(2+) [cytosol] + H+ [extracellular space]

33. Cob(1)alamin transport via ABC system, EC 3.6.3.33
   ATP [cytosol] + Cob(I)alamin [extracellular space] + H2O [cytosol] -> ADP [cytosol] + Cob(I)alamin [cytosol] + H+ [cytosol] + phosphate [cytosol]
   Genes: (g.2143.peg.2646) and (g.2143.peg.1187 or g.2143.peg.2531) and (g.2143.peg.2923 or g.2143.peg.1434)

34. Cob(II)alamin transport via ABC system
   ATP [cytosol] + Cob(II)alamin [extracellular space] + H2O [cytosol] -> ADP [cytosol] + Cob(II)alamin [cytosol] + H+ [cytosol] + phosphate [cytosol]
   Genes: (g.2143.peg.2646) and (g.2143.peg.1434 or g.2143.peg.2923) and (g.2143.peg.2531 or g.2143.peg.1187)

35. cadmium transport out via ABC system, EC 3.6.3.3, 3.6.3.46
   ATP [cytosol] + Cadmium [cytosol] + H2O [cytosol] -> ADP [cytosol] + Cadmium [extracellular space] + H+ [cytosol] + phosphate [cytosol]
   Genes: g.2143.peg.2398

36. cellobiose transport via PEPPyr PTS
   cellobiose [extracellular space] + Phosphoenolpyruvate [cytosol] -> 6-Phospho-beta-D-glucosyl-(1,4)-D-glucose [cytosol] + Pyruvate [cytosol]
   Genes: ((g.2143.peg.1146) and (g.2143.peg.1317)) or ((g.2143.peg.1203))

37. L-cysteinylglycine transport via ABC system
   ATP [cytosol] + L-cysteinylglycine [extracellular space] + H2O [cytosol] -> ADP [cytosol] + L-cysteinylglycine [cytosol] + H+ [cytosol] + phosphate [cytosol]
   Genes: ((g.2143.peg.787 or g.2143.peg.689)) or ((g.2143.peg.637)) or ((g.2143.peg.390 or g.2143.peg.270)) or ((g.2143.peg.764)) or ((g.2143.peg.71 or g.2143.peg.2251 or g.2143.peg.394))

38. choline transport via proton symport, reversible
   Choline [extracellular space] + H+ [extracellular space] <-> Choline [cytosol] + H+ [cytosol]

39. CO2 Transporter via Diffusion
   CO2 [extracellular space] <-> CO2 [cytosol]

40. cobalt transport in/out via permease (no H+)
   Co2+ [cytosol] <-> Co2+ [extracellular space]
   Genes: g.2143.peg.2316

41. chromate transport out via proton antiport
   chromate [cytosol] + H+ [extracellular space] <-> chromate [extracellular space] + H+ [cytosol]
   Genes: g.2143.peg.2021 or g.2143.peg.2484

42. L-cysteine reversible transport via proton symport
   L-cysteine [extracellular space] + H+ [extracellular space] <-> L-cysteine [cytosol] + H+ [cytosol]

43. Cytidine Transport in via Proton Symport, Reversible
   Cytidine [extracellular space] + H+ [extracellular space] <-> Cytidine [cytosol] + H+ [cytosol]
   Genes: g.2143.peg.1023

44. deoxyadenosine transport in via proton symport reversible
   2-deoxyadenosine [extracellular space] + H+ [extracellular space] <-> 2-deoxyadenosine [cytosol] + H+ [cytosol]
   Genes: g.2143.peg.1023

45. D-Alanine Transport via Proton Symport
   D-alanine [extracellular space] + H+ [extracellular space] <-> D-alanine [cytosol] + H+ [cytosol]
   Genes: g.2143.peg.1845

46. deoxycytidine transport in via proton symport reversible
   Deoxycytidine [extracellular space] + H+ [extracellular space] <-> Deoxycytidine [cytosol] + H+ [cytosol]
   Genes: g.2143.peg.1023

47. Dextrin uptake via ABC transporter
   ATP [cytosol] + Dextrin [extracellular space] + H2O [cytosol] -> ADP [cytosol] + Dextrin [cytosol] + H+ [cytosol] + phosphate [cytosol]

48. Gemcitabine (2,2-difluorodeoxycytidine) Purine nucleoside ABC transporter
   ATP [cytosol] + Gemcitabine [extracellular space] + H2O [cytosol] -> ADP [cytosol] + Gemcitabine [cytosol] + H+ [cytosol] + phosphate [cytosol]

49. 2,2-Difluorodeoxyuridine export
   2,2-Difluorodeoxyuridine [cytosol] -> 2,2-Difluorodeoxyuridine [extracellular space]

50. deoxyguanosine transport in via proton symport
   Deoxyguanosine [extracellular space] + H+ [extracellular space] -> Deoxyguanosine [cytosol] + H+ [cytosol]
   Genes: g.2143.peg.1023

51. 5,6-Dihydro 5-Fluoro Uracil Transport via Faciliated Diffusion
   5,6-Dihydro-5-fluorouracil [extracellular space] <-> 5,6-Dihydro-5-fluorouracil [cytosol]
   Genes: 536233.3.3100.peg

52. deoxyinosine transport in via proton symport
   Deoxyinosine [extracellular space] + H+ [extracellular space] -> Deoxyinosine [cytosol] + H+ [cytosol]
   Genes: g.2143.peg.1023

53. Deoxyribose transport via ABC system
   ATP [cytosol] + 2-deoxy-D-ribose [extracellular space] + H2O [cytosol] -> ADP [cytosol] + 2-deoxy-D-ribose [cytosol] + H+ [cytosol] + phosphate [cytosol]
   Genes: (g.2143.peg.1270) and (g.2143.peg.1352) and (g.2143.peg.1907) and (g.2143.peg.1452)

54. deoxyuridine transport in via proton symport
   Deoxyuridine [extracellular space] + H+ [extracellular space] -> Deoxyuridine [cytosol] + H+ [cytosol]
   Genes: g.2143.peg.1023

55. Ethanolamine transport in via proton symport
   Ethanolamine [extracellular space] + H+ [extracellular space] -> Ethanolamine [cytosol] + H+ [cytosol]
   Genes: g.2143.peg.2190

56. ethanesulfonate transport via ABC system
   ATP [cytosol] + ethanesulfonate [extracellular space] + H2O [cytosol] -> ADP [cytosol] + ethanesulfonate [cytosol] + H+ [cytosol] + phosphate [cytosol]
   Genes: (g.2143.peg.323) and (g.2143.peg.96)

57. ethanol reversible transport via proton symport
   Ethanol [extracellular space] + H+ [extracellular space] <-> Ethanol [cytosol] + H+ [cytosol]

58. Fucose 1-phosphate transport via phosphate antiport
   L-Fucose 1-phosphate [extracellular space] + 2 phosphate [cytosol] <-> L-Fucose 1-phosphate [cytosol] + 2 phosphate [extracellular space]
   Genes: g.2143.peg.1671

59. iron (II) transport via ABC system
   ATP [cytosol] + Fe2+ [extracellular space] + H2O [cytosol] -> ADP [cytosol] + Fe2+ [cytosol] + H+ [cytosol] + phosphate [cytosol]
   Genes: g.2143.peg.434 or g.2143.peg.3108 or g.2143.peg.162

60. iron (III) transport via ABC system, EC 3.6.3.30
   ATP [cytosol] + Fe3+ [extracellular space] + H2O [cytosol] -> ADP [cytosol] + Fe3+ [cytosol] + H+ [cytosol] + phosphate [cytosol]

61. Ferrichrome transport via ABC module
   ATP [cytosol] + Ferrichrome [extracellular space] + H2O [cytosol] -> ADP [cytosol] + Ferrichrome [cytosol] + H+ [cytosol] + phosphate [cytosol]
   Genes: (g.2143.peg.2389) and (g.2143.peg.2760 or g.2143.peg.2917) and (g.2143.peg.2748)

62. formate transport via diffusion
   Formate [extracellular space] <-> Formate [cytosol]

63. D-fructose transport via PEP:Pyr PTS
   D-Fructose [extracellular space] + Phosphoenolpyruvate [cytosol] -> D-Fructose 1-phosphate [cytosol] + Pyruvate [cytosol]
   Genes: (g.2143.peg.2090) and (g.2143.peg.110) and (g.2143.peg.110) and (g.2143.peg.110) and (g.2143.peg.1727)

64. Fumarate transport via diffusion
   Fumarate [cytosol] <-> Fumarate [extracellular space]

65. Glucose-6-phosphate transport via phosphate antiport
   D-Glucose 6-phosphate [extracellular space] + 2 phosphate [cytosol] -> D-Glucose 6-phosphate [cytosol] + 2 phosphate [extracellular space]
   Genes: g.2143.peg.1671

66. Galactitol transport via PEP:Pyr PTS
   galactitol [extracellular space] + Phosphoenolpyruvate [cytosol] -> Galactitol 1-phosphate [cytosol] + Pyruvate [cytosol]
   Genes: (g.2143.peg.2090) and (g.2143.peg.1727)

67. D-galactose transport via ABC system, EC 3.6.3.17
   ATP [cytosol] + D-Galactose [extracellular space] + H2O [cytosol] -> ADP [cytosol] + D-Galactose [cytosol] + H+ [cytosol] + phosphate [cytosol]
   Genes: g.2143.peg.810

68. D-Galactose Transport via Proton Symport
   D-Galactose [extracellular space] + 2 H+ [extracellular space] <-> D-Galactose [cytosol] + 2 H+ [cytosol]
   Genes: g.2143.peg.2077

69. D-glucosamine transport via PEP:Pyr PTS
   D-Glucosamine [extracellular space] + Phosphoenolpyruvate [cytosol] -> D-Glucosamine 6-phosphate [cytosol] + Pyruvate [cytosol]
   Genes: (g.2143.peg.1727) and (g.2143.peg.2090)

70. Glycoaldehydye reversible transport
   glycolaldehyde [extracellular space] <-> glycolaldehyde [cytosol]

71. D-glucose transport via ABC system, EC 3.6.3.17
   ATP [cytosol] + D-glucose [extracellular space] + H2O [cytosol] -> ADP [cytosol] + D-glucose [cytosol] + H+ [cytosol] + phosphate [cytosol]
   Genes: ((g.2143.peg.2758) and (g.2143.peg.2706 or g.2143.peg.1284) and (g.2143.peg.2582 or g.2143.peg.1677 or g.2143.peg.3689)) or ((g.2143.peg.2825))

72. D-glucose transport via PEP:Pyr PTS
   D-glucose [extracellular space] + Phosphoenolpyruvate [cytosol] -> D-Glucose 6-phosphate [cytosol] + Pyruvate [cytosol]
   Genes: ((g.2143.peg.3262 or g.2143.peg.3570) and (g.2143.peg.3262) and (g.2143.peg.3262)) or ((g.2143.peg.3262) and (g.2143.peg.1727) and (g.2143.peg.3570 or g.2143.peg.3262) and (g.2143.peg.2090) and (g.2143.peg.3262)) or ((g.2143.peg.2193) and (g.2143.peg.2193))

73. D-glucose transport in via proton symport
   D-glucose [extracellular space] + H+ [extracellular space] -> D-glucose [cytosol] + H+ [cytosol]
   Genes: g.2143.peg.2077

74. L-glutamine reversible transport via proton symport
   L-glutamine [extracellular space] + H+ [extracellular space] <-> L-glutamine [cytosol] + H+ [cytosol]

75. L-glutamate transport via proton symport, reversible
   L-glutamate [extracellular space] + H+ [extracellular space] <-> L-glutamate [cytosol] + H+ [cytosol]
   Genes: g.2143.peg.356 or g.2143.peg.1540

76. Glycyl-L-asparagine transport via ABC system
   ATP [cytosol] + Glycyl-L-asparagine [extracellular space] + H2O [cytosol] -> ADP [cytosol] + Glycyl-L-asparagine [cytosol] + H+ [cytosol] + phosphate [cytosol]
   Genes: ((g.2143.peg.689 or g.2143.peg.787)) or ((g.2143.peg.637)) or ((g.2143.peg.390 or g.2143.peg.270)) or ((g.2143.peg.764)) or ((g.2143.peg.2251 or g.2143.peg.71 or g.2143.peg.394))

77. Glycyl-L-aspartate transport via ABC system
   ATP [cytosol] + Glycyl-L-aspartate [extracellular space] + H2O [cytosol] -> ADP [cytosol] + Glycyl-L-aspartate [cytosol] + H+ [cytosol] + phosphate [cytosol]
   Genes: ((g.2143.peg.787 or g.2143.peg.689)) or ((g.2143.peg.637)) or ((g.2143.peg.390 or g.2143.peg.270)) or ((g.2143.peg.764)) or ((g.2143.peg.394 or g.2143.peg.71 or g.2143.peg.2251))

78. Glycine betaine transport via ABC system
   ATP [cytosol] + glycine betaine [extracellular space] + H2O [cytosol] -> ADP [cytosol] + glycine betaine [cytosol] + H+ [cytosol] + phosphate [cytosol]
   Genes: ((g.2143.peg.1864 or g.2143.peg.1021)) or ((g.2143.peg.3077))

79. sn-Glycerol 3-phosphate transport via ABC system, EC 3.6.3.20
   ATP [cytosol] + Glycerol 3-phosphate [extracellular space] + H2O [cytosol] -> ADP [cytosol] + Glycerol 3-phosphate [cytosol] + H+ [cytosol] + phosphate [cytosol]
   Genes: g.2143.peg.2708

80. glycerol-3-phosphate transport in via proton symport irreversible
   Glycerol 3-phosphate [extracellular space] + H+ [extracellular space] -> Glycerol 3-phosphate [cytosol] + H+ [cytosol]
   Genes: g.2143.peg.2850

81. Gly-Cys ABC transporter
   ATP [cytosol] + Gly-Cys [extracellular space] + H2O [cytosol] -> ADP [cytosol] + Gly-Cys [cytosol] + H+ [cytosol] + phosphate [cytosol]
   Genes: ((g.2143.peg.689 or g.2143.peg.787)) or ((g.2143.peg.637)) or ((g.2143.peg.270 or g.2143.peg.390)) or ((g.2143.peg.764)) or ((g.2143.peg.394 or g.2143.peg.71 or g.2143.peg.2251))

82. Glycerol Transport via Channel
   Glycerol [cytosol] <-> Glycerol [extracellular space]
   Genes: g.2143.peg.2308 or g.2143.peg.611

83. Glycyl-L-glutamine transport via ABC system
   ATP [cytosol] + Glycyl-L-glutamine [extracellular space] + H2O [cytosol] -> ADP [cytosol] + Glycyl-L-glutamine [cytosol] + H+ [cytosol] + phosphate [cytosol]
   Genes: ((g.2143.peg.689 or g.2143.peg.787)) or ((g.2143.peg.637)) or ((g.2143.peg.270 or g.2143.peg.390)) or ((g.2143.peg.764)) or ((g.2143.peg.394 or g.2143.peg.2251 or g.2143.peg.71))

84. Glycyl-L-glutamate transport via ABC system
   ATP [cytosol] + Glycyl-L-glutamate [extracellular space] + H2O [cytosol] -> ADP [cytosol] + Glycyl-L-glutamate [cytosol] + H+ [cytosol] + phosphate [cytosol]
   Genes: ((g.2143.peg.787 or g.2143.peg.689)) or ((g.2143.peg.637)) or ((g.2143.peg.270 or g.2143.peg.390)) or ((g.2143.peg.764)) or ((g.2143.peg.71 or g.2143.peg.2251 or g.2143.peg.394))

85. Transport of Glycylleucine by the Apical Pept1 Amino Acid Transporters
   Glycylleucine [extracellular space] + H+ [extracellular space] -> Glycylleucine [cytosol] + H+ [cytosol]
   Genes: ((g.2143.peg.787 or g.2143.peg.689)) or ((g.2143.peg.637)) or ((g.2143.peg.390 or g.2143.peg.270)) or ((g.2143.peg.764)) or ((g.2143.peg.2251 or g.2143.peg.71 or g.2143.peg.394))

86. Glycyl-L-methionine transport via ABC system
   ATP [cytosol] + Glycyl-L-methionine [extracellular space] + H2O [cytosol] -> ADP [cytosol] + Glycyl-L-methionine [cytosol] + H+ [cytosol] + phosphate [cytosol]
   Genes: ((g.2143.peg.689 or g.2143.peg.787)) or ((g.2143.peg.637)) or ((g.2143.peg.390 or g.2143.peg.270)) or ((g.2143.peg.764)) or ((g.2143.peg.2251 or g.2143.peg.71 or g.2143.peg.394))

87. Glycyl-L-phenylalanine transport via ABC system
   ATP [cytosol] + Glycylphenylalanine [extracellular space] + H2O [cytosol] -> ADP [cytosol] + Glycylphenylalanine [cytosol] + H+ [cytosol] + phosphate [cytosol]
   Genes: ((g.2143.peg.689 or g.2143.peg.787)) or ((g.2143.peg.637)) or ((g.2143.peg.390 or g.2143.peg.270)) or ((g.2143.peg.764)) or ((g.2143.peg.71 or g.2143.peg.2251 or g.2143.peg.394))

88. Glycyl-L-proline transport via ABC system
   ATP [cytosol] + Glycylproline [extracellular space] + H2O [cytosol] -> ADP [cytosol] + Glycylproline [cytosol] + H+ [cytosol] + phosphate [cytosol]
   Genes: ((g.2143.peg.787 or g.2143.peg.689)) or ((g.2143.peg.637)) or ((g.2143.peg.270 or g.2143.peg.390)) or ((g.2143.peg.764)) or ((g.2143.peg.71 or g.2143.peg.2251 or g.2143.peg.394))

89. Glycyl-L-tyrosine transport via ABC system
   ATP [cytosol] + Glycyl-L-tyrosine [extracellular space] + H2O [cytosol] -> ADP [cytosol] + Glycyl-L-tyrosine [cytosol] + H+ [cytosol] + phosphate [cytosol]
   Genes: ((g.2143.peg.689 or g.2143.peg.787)) or ((g.2143.peg.637)) or ((g.2143.peg.270 or g.2143.peg.390)) or ((g.2143.peg.764)) or ((g.2143.peg.71 or g.2143.peg.2251 or g.2143.peg.394))

90. Glycine Reversible Transport via Proton Symport
   Glycine [extracellular space] + H+ [extracellular space] <-> Glycine [cytosol] + H+ [cytosol]

Subsystem: Transport, extracellular